Transport in an organism or community that the file does not name (part 99 of 101)
Subsystem of modelKMX_HSA (edkerk/pcSecYeastSpecies), a genome-scale metabolic model of an organism or community that the file does not name. It holds 21474 reactions and 269 genes.
The model file names no subsystems; reactions are grouped by the subsystem or pathway that their identifiers have in BiGG, VMH, KEGG or MetaCyc, so a group may be only a fragment of its pathway.

- KLMA_60074_folding [cell envelope] → r 1470 2 rvs complex [cytoplasm]. r_1470_2_rvs_complex_formation, no gene assigned.
- KLMA_10394_folding [cell envelope] → r 1470 3 fwd complex [cytoplasm]. r_1470_3_fwd_complex_formation, no gene assigned.
- KLMA_10394_folding [cell envelope] → r 1470 3 rvs complex [cytoplasm]. r_1470_3_rvs_complex_formation, no gene assigned.
- KLMA_10071_folding [cell envelope] → r 1470 4 fwd complex [cytoplasm]. r_1470_4_fwd_complex_formation, no gene assigned.
- KLMA_10071_folding [cell envelope] → r 1470 4 rvs complex [cytoplasm]. r_1470_4_rvs_complex_formation, no gene assigned.
- KLMA_80054_folding [cell envelope] → r 1470 5 fwd complex [cytoplasm]. r_1470_5_fwd_complex_formation, no gene assigned.
- KLMA_80054_folding [cell envelope] → r 1470 5 rvs complex [cytoplasm]. r_1470_5_rvs_complex_formation, no gene assigned.
- KLMA_30073_folding [cell envelope] → r 1470 7 fwd complex [cytoplasm]. r_1470_7_fwd_complex_formation, no gene assigned.
- KLMA_30073_folding [cell envelope] → r 1470 7 rvs complex [cytoplasm]. r_1470_7_rvs_complex_formation, no gene assigned.
- KLMA_50232_folding [cell envelope] → r 1470 9 fwd complex [cytoplasm]. r_1470_9_fwd_complex_formation, no gene assigned.
- KLMA_50232_folding [cell envelope] → r 1470 9 rvs complex [cytoplasm]. r_1470_9_rvs_complex_formation, no gene assigned.
- KLMA_30073_folding [cell envelope] → r 1471 16 fwd complex [cytoplasm]. r_1471_16_fwd_complex_formation, no gene assigned.
- KLMA_30073_folding [cell envelope] → r 1471 16 rvs complex [cytoplasm]. r_1471_16_rvs_complex_formation, no gene assigned.
- KLMA_30073_folding [cell envelope] → r 1472 16 fwd complex [cytoplasm]. r_1472_16_fwd_complex_formation, no gene assigned.
- KLMA_30073_folding [cell envelope] → r 1472 16 rvs complex [cytoplasm]. r_1472_16_rvs_complex_formation, no gene assigned.
- KLMA_30073_folding [cell envelope] → r 1473 15 fwd complex [cytoplasm]. r_1473_15_fwd_complex_formation, no gene assigned.
- KLMA_30073_folding [cell envelope] → r 1473 15 rvs complex [cytoplasm]. r_1473_15_rvs_complex_formation, no gene assigned.
- KLMA_50232_folding [cell envelope] → r 1473 18 fwd complex [cytoplasm]. r_1473_18_fwd_complex_formation, no gene assigned.
- KLMA_50232_folding [cell envelope] → r 1473 18 rvs complex [cytoplasm]. r_1473_18_rvs_complex_formation, no gene assigned.
- KLMA_10532_folding [cell envelope] → r 1473 19 fwd complex [cytoplasm]. r_1473_19_fwd_complex_formation, no gene assigned.
- KLMA_10532_folding [cell envelope] → r 1473 19 rvs complex [cytoplasm]. r_1473_19_rvs_complex_formation, no gene assigned.
- KLMA_40123_folding [cell envelope] → r 1473 2 fwd complex [cytoplasm]. r_1473_2_fwd_complex_formation, no gene assigned.
- KLMA_40123_folding [cell envelope] → r 1473 2 rvs complex [cytoplasm]. r_1473_2_rvs_complex_formation, no gene assigned.
- KLMA_60074_folding [cell envelope] → r 1473 3 fwd complex [cytoplasm]. r_1473_3_fwd_complex_formation, no gene assigned.
- KLMA_60074_folding [cell envelope] → r 1473 3 rvs complex [cytoplasm]. r_1473_3_rvs_complex_formation, no gene assigned.
- KLMA_10394_folding [cell envelope] → r 1473 5 fwd complex [cytoplasm]. r_1473_5_fwd_complex_formation, no gene assigned.
- KLMA_10394_folding [cell envelope] → r 1473 5 rvs complex [cytoplasm]. r_1473_5_rvs_complex_formation, no gene assigned.
- KLMA_10071_folding [cell envelope] → r 1473 6 fwd complex [cytoplasm]. r_1473_6_fwd_complex_formation, no gene assigned.
- KLMA_10071_folding [cell envelope] → r 1473 6 rvs complex [cytoplasm]. r_1473_6_rvs_complex_formation, no gene assigned.
- KLMA_80054_folding [cell envelope] → r 1473 7 fwd complex [cytoplasm]. r_1473_7_fwd_complex_formation, no gene assigned.
- KLMA_80054_folding [cell envelope] → r 1473 7 rvs complex [cytoplasm]. r_1473_7_rvs_complex_formation, no gene assigned.
- KLMA_30073_folding [cell envelope] → r 1474 15 fwd complex [cytoplasm]. r_1474_15_fwd_complex_formation, no gene assigned.
- KLMA_30073_folding [cell envelope] → r 1474 15 rvs complex [cytoplasm]. r_1474_15_rvs_complex_formation, no gene assigned.
- KLMA_50232_folding [cell envelope] → r 1474 18 fwd complex [cytoplasm]. r_1474_18_fwd_complex_formation, no gene assigned.
- KLMA_50232_folding [cell envelope] → r 1474 18 rvs complex [cytoplasm]. r_1474_18_rvs_complex_formation, no gene assigned.
- KLMA_10532_folding [cell envelope] → r 1474 19 fwd complex [cytoplasm]. r_1474_19_fwd_complex_formation, no gene assigned.
- KLMA_10532_folding [cell envelope] → r 1474 19 rvs complex [cytoplasm]. r_1474_19_rvs_complex_formation, no gene assigned.
- KLMA_40123_folding [cell envelope] → r 1474 2 fwd complex [cytoplasm]. r_1474_2_fwd_complex_formation, no gene assigned.
- KLMA_40123_folding [cell envelope] → r 1474 2 rvs complex [cytoplasm]. r_1474_2_rvs_complex_formation, no gene assigned.
- KLMA_60074_folding [cell envelope] → r 1474 3 fwd complex [cytoplasm]. r_1474_3_fwd_complex_formation, no gene assigned.
- KLMA_60074_folding [cell envelope] → r 1474 3 rvs complex [cytoplasm]. r_1474_3_rvs_complex_formation, no gene assigned.
- KLMA_10394_folding [cell envelope] → r 1474 5 fwd complex [cytoplasm]. r_1474_5_fwd_complex_formation, no gene assigned.
- KLMA_10394_folding [cell envelope] → r 1474 5 rvs complex [cytoplasm]. r_1474_5_rvs_complex_formation, no gene assigned.
- KLMA_10071_folding [cell envelope] → r 1474 6 fwd complex [cytoplasm]. r_1474_6_fwd_complex_formation, no gene assigned.
- KLMA_10071_folding [cell envelope] → r 1474 6 rvs complex [cytoplasm]. r_1474_6_rvs_complex_formation, no gene assigned.
- KLMA_80054_folding [cell envelope] → r 1474 7 fwd complex [cytoplasm]. r_1474_7_fwd_complex_formation, no gene assigned.
- KLMA_80054_folding [cell envelope] → r 1474 7 rvs complex [cytoplasm]. r_1474_7_rvs_complex_formation, no gene assigned.
- KLMA_30073_folding [cell envelope] → r 1475 15 fwd complex [cytoplasm]. r_1475_15_fwd_complex_formation, no gene assigned.
- KLMA_30073_folding [cell envelope] → r 1475 15 rvs complex [cytoplasm]. r_1475_15_rvs_complex_formation, no gene assigned.
- KLMA_50233_folding [cell envelope] → r 1475 16 fwd complex [cytoplasm]. r_1475_16_fwd_complex_formation, no gene assigned.
- KLMA_50233_folding [cell envelope] → r 1475 16 rvs complex [cytoplasm]. r_1475_16_rvs_complex_formation, no gene assigned.
- KLMA_50232_folding [cell envelope] → r 1475 17 fwd complex [cytoplasm]. r_1475_17_fwd_complex_formation, no gene assigned.
- KLMA_50232_folding [cell envelope] → r 1475 17 rvs complex [cytoplasm]. r_1475_17_rvs_complex_formation, no gene assigned.
- KLMA_10532_folding [cell envelope] → r 1475 18 fwd complex [cytoplasm]. r_1475_18_fwd_complex_formation, no gene assigned.
- KLMA_10532_folding [cell envelope] → r 1475 18 rvs complex [cytoplasm]. r_1475_18_rvs_complex_formation, no gene assigned.
- KLMA_80174_folding [cell envelope] → r 1475 1 fwd complex [cytoplasm]. r_1475_1_fwd_complex_formation, no gene assigned.
- KLMA_80174_folding [cell envelope] → r 1475 1 rvs complex [cytoplasm]. r_1475_1_rvs_complex_formation, no gene assigned.
- KLMA_40123_folding [cell envelope] → r 1475 2 fwd complex [cytoplasm]. r_1475_2_fwd_complex_formation, no gene assigned.
- KLMA_40123_folding [cell envelope] → r 1475 2 rvs complex [cytoplasm]. r_1475_2_rvs_complex_formation, no gene assigned.
- KLMA_60074_folding [cell envelope] → r 1475 3 fwd complex [cytoplasm]. r_1475_3_fwd_complex_formation, no gene assigned.
- KLMA_60074_folding [cell envelope] → r 1475 3 rvs complex [cytoplasm]. r_1475_3_rvs_complex_formation, no gene assigned.
- KLMA_10789_folding [cell envelope] → r 1475 4 fwd complex [cytoplasm]. r_1475_4_fwd_complex_formation, no gene assigned.
- KLMA_10789_folding [cell envelope] → r 1475 4 rvs complex [cytoplasm]. r_1475_4_rvs_complex_formation, no gene assigned.
- KLMA_10394_folding [cell envelope] → r 1475 5 fwd complex [cytoplasm]. r_1475_5_fwd_complex_formation, no gene assigned.
- KLMA_10394_folding [cell envelope] → r 1475 5 rvs complex [cytoplasm]. r_1475_5_rvs_complex_formation, no gene assigned.
- KLMA_10071_folding [cell envelope] → r 1475 6 fwd complex [cytoplasm]. r_1475_6_fwd_complex_formation, no gene assigned.
- KLMA_10071_folding [cell envelope] → r 1475 6 rvs complex [cytoplasm]. r_1475_6_rvs_complex_formation, no gene assigned.
- KLMA_80054_folding [cell envelope] → r 1475 7 fwd complex [cytoplasm]. r_1475_7_fwd_complex_formation, no gene assigned.
- KLMA_80054_folding [cell envelope] → r 1475 7 rvs complex [cytoplasm]. r_1475_7_rvs_complex_formation, no gene assigned.
- KLMA_40084_folding [cell envelope] → r 1477 1 fwd complex [cytoplasm]. r_1477_1_fwd_complex_formation, no gene assigned.
- KLMA_40084_folding [cell envelope] → r 1477 1 rvs complex [cytoplasm]. r_1477_1_rvs_complex_formation, no gene assigned.
- KLMA_50139_folding [cell envelope] → r 1477 2 fwd complex [cytoplasm]. r_1477_2_fwd_complex_formation, no gene assigned.
- KLMA_50139_folding [cell envelope] → r 1477 2 rvs complex [cytoplasm]. r_1477_2_rvs_complex_formation, no gene assigned.
- KLMA_50233_folding [cell envelope] → r 1478 19 fwd complex [cytoplasm]. r_1478_19_fwd_complex_formation, no gene assigned.
- KLMA_50233_folding [cell envelope] → r 1478 19 rvs complex [cytoplasm]. r_1478_19_rvs_complex_formation, no gene assigned.
- KLMA_80174_folding [cell envelope] → r 1478 1 fwd complex [cytoplasm]. r_1478_1_fwd_complex_formation, no gene assigned.
- KLMA_80174_folding [cell envelope] → r 1478 1 rvs complex [cytoplasm]. r_1478_1_rvs_complex_formation, no gene assigned.
- KLMA_40084_folding [cell envelope] → r 1478 28 fwd complex [cytoplasm]. r_1478_28_fwd_complex_formation, no gene assigned.
- KLMA_40084_folding [cell envelope] → r 1478 28 rvs complex [cytoplasm]. r_1478_28_rvs_complex_formation, no gene assigned.
- KLMA_50139_folding [cell envelope] → r 1478 29 fwd complex [cytoplasm]. r_1478_29_fwd_complex_formation, no gene assigned.
- KLMA_50139_folding [cell envelope] → r 1478 29 rvs complex [cytoplasm]. r_1478_29_rvs_complex_formation, no gene assigned.
- KLMA_10789_folding [cell envelope] → r 1478 4 fwd complex [cytoplasm]. r_1478_4_fwd_complex_formation, no gene assigned.
- KLMA_10789_folding [cell envelope] → r 1478 4 rvs complex [cytoplasm]. r_1478_4_rvs_complex_formation, no gene assigned.
- KLMA_50233_folding [cell envelope] → r 1479 15 fwd complex [cytoplasm]. r_1479_15_fwd_complex_formation, no gene assigned.
- KLMA_50233_folding [cell envelope] → r 1479 15 rvs complex [cytoplasm]. r_1479_15_rvs_complex_formation, no gene assigned.
- KLMA_20151_folding [cell envelope] → r 1479 19 fwd complex [cytoplasm]. r_1479_19_fwd_complex_formation, no gene assigned.
- KLMA_20151_folding [cell envelope] → r 1479 19 rvs complex [cytoplasm]. r_1479_19_rvs_complex_formation, no gene assigned.
- KLMA_80174_folding [cell envelope] → r 1479 1 fwd complex [cytoplasm]. r_1479_1_fwd_complex_formation, no gene assigned.
- KLMA_80174_folding [cell envelope] → r 1479 1 rvs complex [cytoplasm]. r_1479_1_rvs_complex_formation, no gene assigned.
- KLMA_40084_folding [cell envelope] → r 1479 20 fwd complex [cytoplasm]. r_1479_20_fwd_complex_formation, no gene assigned.
- KLMA_40084_folding [cell envelope] → r 1479 20 rvs complex [cytoplasm]. r_1479_20_rvs_complex_formation, no gene assigned.
- KLMA_50139_folding [cell envelope] → r 1479 21 fwd complex [cytoplasm]. r_1479_21_fwd_complex_formation, no gene assigned.
- KLMA_50139_folding [cell envelope] → r 1479 21 rvs complex [cytoplasm]. r_1479_21_rvs_complex_formation, no gene assigned.
- KLMA_10789_folding [cell envelope] → r 1479 6 fwd complex [cytoplasm]. r_1479_6_fwd_complex_formation, no gene assigned.
- KLMA_10789_folding [cell envelope] → r 1479 6 rvs complex [cytoplasm]. r_1479_6_rvs_complex_formation, no gene assigned.
- KLMA_80068_folding [cell envelope] → r 1480 10 fwd complex [cytoplasm]. r_1480_10_fwd_complex_formation, no gene assigned.
- KLMA_80068_folding [cell envelope] → r 1480 10 rvs complex [cytoplasm]. r_1480_10_rvs_complex_formation, no gene assigned.
- KLMA_70354_folding [cell envelope] → r 1480 1 fwd complex [cytoplasm]. r_1480_1_fwd_complex_formation, no gene assigned.
- KLMA_70354_folding [cell envelope] → r 1480 1 rvs complex [cytoplasm]. r_1480_1_rvs_complex_formation, no gene assigned.
- KLMA_60531_folding [cell envelope] → r 1480 2 fwd complex [cytoplasm]. r_1480_2_fwd_complex_formation, no gene assigned.
- KLMA_60531_folding [cell envelope] → r 1480 2 rvs complex [cytoplasm]. r_1480_2_rvs_complex_formation, no gene assigned.
- KLMA_60041_folding [cell envelope] → r 1480 4 fwd complex [cytoplasm]. r_1480_4_fwd_complex_formation, no gene assigned.
- KLMA_60041_folding [cell envelope] → r 1480 4 rvs complex [cytoplasm]. r_1480_4_rvs_complex_formation, no gene assigned.
- KLMA_30093_folding [cell envelope] → r 1480 5 fwd complex [cytoplasm]. r_1480_5_fwd_complex_formation, no gene assigned.
- KLMA_30093_folding [cell envelope] → r 1480 5 rvs complex [cytoplasm]. r_1480_5_rvs_complex_formation, no gene assigned.
- KLMA_20795_folding [cell envelope] → r 1480 6 fwd complex [cytoplasm]. r_1480_6_fwd_complex_formation, no gene assigned.
- KLMA_20795_folding [cell envelope] → r 1480 6 rvs complex [cytoplasm]. r_1480_6_rvs_complex_formation, no gene assigned.
- KLMA_20485_folding [cell envelope] → r 1480 7 fwd complex [cytoplasm]. r_1480_7_fwd_complex_formation, no gene assigned.
- KLMA_20485_folding [cell envelope] → r 1480 7 rvs complex [cytoplasm]. r_1480_7_rvs_complex_formation, no gene assigned.
- KLMA_50433_folding [cell envelope] → r 1480 8 fwd complex [cytoplasm]. r_1480_8_fwd_complex_formation, no gene assigned.
- KLMA_50433_folding [cell envelope] → r 1480 8 rvs complex [cytoplasm]. r_1480_8_rvs_complex_formation, no gene assigned.
- KLMA_40084_folding [cell envelope] → r 1481 1 fwd complex [cytoplasm]. r_1481_1_fwd_complex_formation, no gene assigned.
- KLMA_40084_folding [cell envelope] → r 1481 1 rvs complex [cytoplasm]. r_1481_1_rvs_complex_formation, no gene assigned.
- KLMA_50139_folding [cell envelope] → r 1481 2 fwd complex [cytoplasm]. r_1481_2_fwd_complex_formation, no gene assigned.
- KLMA_50139_folding [cell envelope] → r 1481 2 rvs complex [cytoplasm]. r_1481_2_rvs_complex_formation, no gene assigned.
- KLMA_70354_folding [cell envelope] → r 1482 1 fwd complex [cytoplasm]. r_1482_1_fwd_complex_formation, no gene assigned.
- KLMA_70354_folding [cell envelope] → r 1482 1 rvs complex [cytoplasm]. r_1482_1_rvs_complex_formation, no gene assigned.
- KLMA_60531_folding [cell envelope] → r 1482 2 fwd complex [cytoplasm]. r_1482_2_fwd_complex_formation, no gene assigned.
- KLMA_60531_folding [cell envelope] → r 1482 2 rvs complex [cytoplasm]. r_1482_2_rvs_complex_formation, no gene assigned.
- KLMA_60041_folding [cell envelope] → r 1482 3 fwd complex [cytoplasm]. r_1482_3_fwd_complex_formation, no gene assigned.
- KLMA_60041_folding [cell envelope] → r 1482 3 rvs complex [cytoplasm]. r_1482_3_rvs_complex_formation, no gene assigned.
- KLMA_30093_folding [cell envelope] → r 1482 4 fwd complex [cytoplasm]. r_1482_4_fwd_complex_formation, no gene assigned.
- KLMA_30093_folding [cell envelope] → r 1482 4 rvs complex [cytoplasm]. r_1482_4_rvs_complex_formation, no gene assigned.
- KLMA_20795_folding [cell envelope] → r 1482 5 fwd complex [cytoplasm]. r_1482_5_fwd_complex_formation, no gene assigned.
- KLMA_20795_folding [cell envelope] → r 1482 5 rvs complex [cytoplasm]. r_1482_5_rvs_complex_formation, no gene assigned.
- KLMA_20485_folding [cell envelope] → r 1482 6 fwd complex [cytoplasm]. r_1482_6_fwd_complex_formation, no gene assigned.
- KLMA_20485_folding [cell envelope] → r 1482 6 rvs complex [cytoplasm]. r_1482_6_rvs_complex_formation, no gene assigned.
- KLMA_50433_folding [cell envelope] → r 1482 7 fwd complex [cytoplasm]. r_1482_7_fwd_complex_formation, no gene assigned.
- KLMA_50433_folding [cell envelope] → r 1482 7 rvs complex [cytoplasm]. r_1482_7_rvs_complex_formation, no gene assigned.
- KLMA_80068_folding [cell envelope] → r 1482 8 fwd complex [cytoplasm]. r_1482_8_fwd_complex_formation, no gene assigned.
- KLMA_80068_folding [cell envelope] → r 1482 8 rvs complex [cytoplasm]. r_1482_8_rvs_complex_formation, no gene assigned.
- KLMA_70354_folding [cell envelope] → r 1483 1 fwd complex [cytoplasm]. r_1483_1_fwd_complex_formation, no gene assigned.
- KLMA_70354_folding [cell envelope] → r 1483 1 rvs complex [cytoplasm]. r_1483_1_rvs_complex_formation, no gene assigned.
- KLMA_60531_folding [cell envelope] → r 1483 2 fwd complex [cytoplasm]. r_1483_2_fwd_complex_formation, no gene assigned.
- KLMA_60531_folding [cell envelope] → r 1483 2 rvs complex [cytoplasm]. r_1483_2_rvs_complex_formation, no gene assigned.
- KLMA_60041_folding [cell envelope] → r 1483 3 fwd complex [cytoplasm]. r_1483_3_fwd_complex_formation, no gene assigned.
- KLMA_60041_folding [cell envelope] → r 1483 3 rvs complex [cytoplasm]. r_1483_3_rvs_complex_formation, no gene assigned.
- KLMA_30093_folding [cell envelope] → r 1483 4 fwd complex [cytoplasm]. r_1483_4_fwd_complex_formation, no gene assigned.
- KLMA_30093_folding [cell envelope] → r 1483 4 rvs complex [cytoplasm]. r_1483_4_rvs_complex_formation, no gene assigned.
- KLMA_20795_folding [cell envelope] → r 1483 5 fwd complex [cytoplasm]. r_1483_5_fwd_complex_formation, no gene assigned.
- KLMA_20795_folding [cell envelope] → r 1483 5 rvs complex [cytoplasm]. r_1483_5_rvs_complex_formation, no gene assigned.
- KLMA_20485_folding [cell envelope] → r 1483 6 fwd complex [cytoplasm]. r_1483_6_fwd_complex_formation, no gene assigned.
- KLMA_20485_folding [cell envelope] → r 1483 6 rvs complex [cytoplasm]. r_1483_6_rvs_complex_formation, no gene assigned.
- KLMA_50433_folding [cell envelope] → r 1483 7 fwd complex [cytoplasm]. r_1483_7_fwd_complex_formation, no gene assigned.
- KLMA_50433_folding [cell envelope] → r 1483 7 rvs complex [cytoplasm]. r_1483_7_rvs_complex_formation, no gene assigned.
- KLMA_80068_folding [cell envelope] → r 1483 8 fwd complex [cytoplasm]. r_1483_8_fwd_complex_formation, no gene assigned.
- KLMA_80068_folding [cell envelope] → r 1483 8 rvs complex [cytoplasm]. r_1483_8_rvs_complex_formation, no gene assigned.
- KLMA_40084_folding [cell envelope] → r 1484 1 fwd complex [cytoplasm]. r_1484_1_fwd_complex_formation, no gene assigned.
- KLMA_40084_folding [cell envelope] → r 1484 1 rvs complex [cytoplasm]. r_1484_1_rvs_complex_formation, no gene assigned.
- KLMA_50139_folding [cell envelope] → r 1484 2 fwd complex [cytoplasm]. r_1484_2_fwd_complex_formation, no gene assigned.
- KLMA_50139_folding [cell envelope] → r 1484 2 rvs complex [cytoplasm]. r_1484_2_rvs_complex_formation, no gene assigned.
- KLMA_70354_folding [cell envelope] → r 1485 1 fwd complex [cytoplasm]. r_1485_1_fwd_complex_formation, no gene assigned.
- KLMA_70354_folding [cell envelope] → r 1485 1 rvs complex [cytoplasm]. r_1485_1_rvs_complex_formation, no gene assigned.
- KLMA_60531_folding [cell envelope] → r 1485 2 fwd complex [cytoplasm]. r_1485_2_fwd_complex_formation, no gene assigned.
- KLMA_60531_folding [cell envelope] → r 1485 2 rvs complex [cytoplasm]. r_1485_2_rvs_complex_formation, no gene assigned.
- KLMA_30093_folding [cell envelope] → r 1485 3 fwd complex [cytoplasm]. r_1485_3_fwd_complex_formation, no gene assigned.
- KLMA_30093_folding [cell envelope] → r 1485 3 rvs complex [cytoplasm]. r_1485_3_rvs_complex_formation, no gene assigned.
- KLMA_20795_folding [cell envelope] → r 1485 4 fwd complex [cytoplasm]. r_1485_4_fwd_complex_formation, no gene assigned.
- KLMA_20795_folding [cell envelope] → r 1485 4 rvs complex [cytoplasm]. r_1485_4_rvs_complex_formation, no gene assigned.
- KLMA_50433_folding [cell envelope] → r 1485 5 fwd complex [cytoplasm]. r_1485_5_fwd_complex_formation, no gene assigned.
- KLMA_50433_folding [cell envelope] → r 1485 5 rvs complex [cytoplasm]. r_1485_5_rvs_complex_formation, no gene assigned.
- KLMA_80068_folding [cell envelope] → r 1485 6 fwd complex [cytoplasm]. r_1485_6_fwd_complex_formation, no gene assigned.
- KLMA_80068_folding [cell envelope] → r 1485 6 rvs complex [cytoplasm]. r_1485_6_rvs_complex_formation, no gene assigned.
- KLMA_70354_folding [cell envelope] → r 1486 1 fwd complex [cytoplasm]. r_1486_1_fwd_complex_formation, no gene assigned.
- KLMA_70354_folding [cell envelope] → r 1486 1 rvs complex [cytoplasm]. r_1486_1_rvs_complex_formation, no gene assigned.
- KLMA_60531_folding [cell envelope] → r 1486 2 fwd complex [cytoplasm]. r_1486_2_fwd_complex_formation, no gene assigned.
- KLMA_60531_folding [cell envelope] → r 1486 2 rvs complex [cytoplasm]. r_1486_2_rvs_complex_formation, no gene assigned.
- KLMA_30093_folding [cell envelope] → r 1486 3 fwd complex [cytoplasm]. r_1486_3_fwd_complex_formation, no gene assigned.
- KLMA_30093_folding [cell envelope] → r 1486 3 rvs complex [cytoplasm]. r_1486_3_rvs_complex_formation, no gene assigned.
- KLMA_20795_folding [cell envelope] → r 1486 4 fwd complex [cytoplasm]. r_1486_4_fwd_complex_formation, no gene assigned.
- KLMA_20795_folding [cell envelope] → r 1486 4 rvs complex [cytoplasm]. r_1486_4_rvs_complex_formation, no gene assigned.
- KLMA_50433_folding [cell envelope] → r 1486 5 fwd complex [cytoplasm]. r_1486_5_fwd_complex_formation, no gene assigned.
- KLMA_50433_folding [cell envelope] → r 1486 5 rvs complex [cytoplasm]. r_1486_5_rvs_complex_formation, no gene assigned.
- KLMA_80068_folding [cell envelope] → r 1486 6 fwd complex [cytoplasm]. r_1486_6_fwd_complex_formation, no gene assigned.
- KLMA_80068_folding [cell envelope] → r 1486 6 rvs complex [cytoplasm]. r_1486_6_rvs_complex_formation, no gene assigned.
- KLMA_80071_folding [cell envelope] → r 1488 1 fwd complex [cytoplasm]. r_1488_1_fwd_complex_formation, no gene assigned.
- KLMA_80071_folding [cell envelope] → r 1488 1 rvs complex [cytoplasm]. r_1488_1_rvs_complex_formation, no gene assigned.
- KLMA_40096_folding [cell envelope] → r 1488 2 fwd complex [cytoplasm]. r_1488_2_fwd_complex_formation, no gene assigned.
- KLMA_40096_folding [cell envelope] → r 1488 2 rvs complex [cytoplasm]. r_1488_2_rvs_complex_formation, no gene assigned.
- KLMA_20544_folding [cell envelope] → r 1488 3 fwd complex [cytoplasm]. r_1488_3_fwd_complex_formation, no gene assigned.
- KLMA_20544_folding [cell envelope] → r 1488 3 rvs complex [cytoplasm]. r_1488_3_rvs_complex_formation, no gene assigned.
- KLMA_80174_folding [cell envelope] → r 1489 1 complex [cytoplasm]. r_1489_1_complex_formation, no gene assigned.
- KLMA_50233_folding [cell envelope] → r 1489 15 complex [cytoplasm]. r_1489_15_complex_formation, no gene assigned.
- KLMA_40096_folding [cell envelope] → r 1489 17 complex [cytoplasm]. r_1489_17_complex_formation, no gene assigned.
- KLMA_20544_folding [cell envelope] → r 1489 18 complex [cytoplasm]. r_1489_18_complex_formation, no gene assigned.
- KLMA_20151_folding [cell envelope] → r 1489 19 complex [cytoplasm]. r_1489_19_complex_formation, no gene assigned.
- KLMA_40084_folding [cell envelope] → r 1489 20 complex [cytoplasm]. r_1489_20_complex_formation, no gene assigned.
- KLMA_50139_folding [cell envelope] → r 1489 21 complex [cytoplasm]. r_1489_21_complex_formation, no gene assigned.
- KLMA_10789_folding [cell envelope] → r 1489 6 complex [cytoplasm]. r_1489_6_complex_formation, no gene assigned.
- KLMA_80071_folding [cell envelope] → r 1489 8 complex [cytoplasm]. r_1489_8_complex_formation, no gene assigned.
- KLMA_80071_folding [cell envelope] → r 1490 10 fwd complex [cytoplasm]. r_1490_10_fwd_complex_formation, no gene assigned.
- KLMA_80071_folding [cell envelope] → r 1490 10 rvs complex [cytoplasm]. r_1490_10_rvs_complex_formation, no gene assigned.
- KLMA_10009_folding [cell envelope] → r 1490 11 rvs complex [cytoplasm]. r_1490_11_rvs_complex_formation, no gene assigned.
- KLMA_30001_folding [cell envelope] → r 1490 12 rvs complex [cytoplasm]. r_1490_12_rvs_complex_formation, no gene assigned.
- KLMA_50001_folding [cell envelope] → r 1490 13 rvs complex [cytoplasm]. r_1490_13_rvs_complex_formation, no gene assigned.
- KLMA_60558_folding [cell envelope] → r 1490 15 rvs complex [cytoplasm]. r_1490_15_rvs_complex_formation, no gene assigned.
- KLMA_70001_folding [cell envelope] → r 1490 16 rvs complex [cytoplasm]. r_1490_16_rvs_complex_formation, no gene assigned.
- KLMA_30093_folding [cell envelope] → r 1490 17 fwd complex [cytoplasm]. r_1490_17_fwd_complex_formation, no gene assigned.
- KLMA_30093_folding [cell envelope] → r 1490 17 rvs complex [cytoplasm]. r_1490_17_rvs_complex_formation, no gene assigned.
- KLMA_20795_folding [cell envelope] → r 1490 18 fwd complex [cytoplasm]. r_1490_18_fwd_complex_formation, no gene assigned.
- KLMA_20795_folding [cell envelope] → r 1490 18 rvs complex [cytoplasm]. r_1490_18_rvs_complex_formation, no gene assigned.
- KLMA_50233_folding [cell envelope] → r 1490 19 fwd complex [cytoplasm]. r_1490_19_fwd_complex_formation, no gene assigned.
- KLMA_50233_folding [cell envelope] → r 1490 19 rvs complex [cytoplasm]. r_1490_19_rvs_complex_formation, no gene assigned.
- KLMA_70354_folding [cell envelope] → r 1490 1 fwd complex [cytoplasm]. r_1490_1_fwd_complex_formation, no gene assigned.
- KLMA_70354_folding [cell envelope] → r 1490 1 rvs complex [cytoplasm]. r_1490_1_rvs_complex_formation, no gene assigned.
- KLMA_50433_folding [cell envelope] → r 1490 21 fwd complex [cytoplasm]. r_1490_21_fwd_complex_formation, no gene assigned.
- KLMA_50433_folding [cell envelope] → r 1490 21 rvs complex [cytoplasm]. r_1490_21_rvs_complex_formation, no gene assigned.
- KLMA_40096_folding [cell envelope] → r 1490 22 fwd complex [cytoplasm]. r_1490_22_fwd_complex_formation, no gene assigned.
- KLMA_40096_folding [cell envelope] → r 1490 22 rvs complex [cytoplasm]. r_1490_22_rvs_complex_formation, no gene assigned.
- KLMA_20544_folding [cell envelope] → r 1490 23 fwd complex [cytoplasm]. r_1490_23_fwd_complex_formation, no gene assigned.
- KLMA_20544_folding [cell envelope] → r 1490 23 rvs complex [cytoplasm]. r_1490_23_rvs_complex_formation, no gene assigned.
- KLMA_20151_folding [cell envelope] → r 1490 24 fwd complex [cytoplasm]. r_1490_24_fwd_complex_formation, no gene assigned.
- KLMA_20151_folding [cell envelope] → r 1490 24 rvs complex [cytoplasm]. r_1490_24_rvs_complex_formation, no gene assigned.
- KLMA_40084_folding [cell envelope] → r 1490 25 fwd complex [cytoplasm]. r_1490_25_fwd_complex_formation, no gene assigned.
- KLMA_40084_folding [cell envelope] → r 1490 25 rvs complex [cytoplasm]. r_1490_25_rvs_complex_formation, no gene assigned.
- KLMA_50139_folding [cell envelope] → r 1490 26 fwd complex [cytoplasm]. r_1490_26_fwd_complex_formation, no gene assigned.
- KLMA_50139_folding [cell envelope] → r 1490 26 rvs complex [cytoplasm]. r_1490_26_rvs_complex_formation, no gene assigned.
- KLMA_80068_folding [cell envelope] → r 1490 27 fwd complex [cytoplasm]. r_1490_27_fwd_complex_formation, no gene assigned.
- KLMA_80068_folding [cell envelope] → r 1490 27 rvs complex [cytoplasm]. r_1490_27_rvs_complex_formation, no gene assigned.
- KLMA_80174_folding [cell envelope] → r 1490 2 fwd complex [cytoplasm]. r_1490_2_fwd_complex_formation, no gene assigned.
- KLMA_80174_folding [cell envelope] → r 1490 2 rvs complex [cytoplasm]. r_1490_2_rvs_complex_formation, no gene assigned.
- KLMA_10789_folding [cell envelope] → r 1490 7 fwd complex [cytoplasm]. r_1490_7_fwd_complex_formation, no gene assigned.
- KLMA_10789_folding [cell envelope] → r 1490 7 rvs complex [cytoplasm]. r_1490_7_rvs_complex_formation, no gene assigned.
- KLMA_60531_folding [cell envelope] → r 1490 8 fwd complex [cytoplasm]. r_1490_8_fwd_complex_formation, no gene assigned.
- KLMA_60531_folding [cell envelope] → r 1490 8 rvs complex [cytoplasm]. r_1490_8_rvs_complex_formation, no gene assigned.
- KLMA_70354_folding [cell envelope] → r 1491 1 fwd complex [cytoplasm]. r_1491_1_fwd_complex_formation, no gene assigned.
- KLMA_70354_folding [cell envelope] → r 1491 1 rvs complex [cytoplasm]. r_1491_1_rvs_complex_formation, no gene assigned.
- KLMA_60531_folding [cell envelope] → r 1491 2 fwd complex [cytoplasm]. r_1491_2_fwd_complex_formation, no gene assigned.
- KLMA_60531_folding [cell envelope] → r 1491 2 rvs complex [cytoplasm]. r_1491_2_rvs_complex_formation, no gene assigned.
- KLMA_30093_folding [cell envelope] → r 1491 3 fwd complex [cytoplasm]. r_1491_3_fwd_complex_formation, no gene assigned.
- KLMA_30093_folding [cell envelope] → r 1491 3 rvs complex [cytoplasm]. r_1491_3_rvs_complex_formation, no gene assigned.
- KLMA_20795_folding [cell envelope] → r 1491 4 fwd complex [cytoplasm]. r_1491_4_fwd_complex_formation, no gene assigned.
- KLMA_20795_folding [cell envelope] → r 1491 4 rvs complex [cytoplasm]. r_1491_4_rvs_complex_formation, no gene assigned.
- KLMA_50433_folding [cell envelope] → r 1491 5 fwd complex [cytoplasm]. r_1491_5_fwd_complex_formation, no gene assigned.
- KLMA_50433_folding [cell envelope] → r 1491 5 rvs complex [cytoplasm]. r_1491_5_rvs_complex_formation, no gene assigned.
- KLMA_80068_folding [cell envelope] → r 1491 6 fwd complex [cytoplasm]. r_1491_6_fwd_complex_formation, no gene assigned.
- KLMA_80068_folding [cell envelope] → r 1491 6 rvs complex [cytoplasm]. r_1491_6_rvs_complex_formation, no gene assigned.
- KLMA_40096_folding [cell envelope] → r 1492 10 fwd complex [cytoplasm]. r_1492_10_fwd_complex_formation, no gene assigned.
- KLMA_40096_folding [cell envelope] → r 1492 10 rvs complex [cytoplasm]. r_1492_10_rvs_complex_formation, no gene assigned.
- KLMA_20544_folding [cell envelope] → r 1492 11 fwd complex [cytoplasm]. r_1492_11_fwd_complex_formation, no gene assigned.
- KLMA_20544_folding [cell envelope] → r 1492 11 rvs complex [cytoplasm]. r_1492_11_rvs_complex_formation, no gene assigned.
- KLMA_20151_folding [cell envelope] → r 1492 12 fwd complex [cytoplasm]. r_1492_12_fwd_complex_formation, no gene assigned.
- KLMA_20151_folding [cell envelope] → r 1492 12 rvs complex [cytoplasm]. r_1492_12_rvs_complex_formation, no gene assigned.
- KLMA_40084_folding [cell envelope] → r 1492 13 fwd complex [cytoplasm]. r_1492_13_fwd_complex_formation, no gene assigned.
- KLMA_40084_folding [cell envelope] → r 1492 13 rvs complex [cytoplasm]. r_1492_13_rvs_complex_formation, no gene assigned.
- KLMA_50139_folding [cell envelope] → r 1492 14 fwd complex [cytoplasm]. r_1492_14_fwd_complex_formation, no gene assigned.
- KLMA_50139_folding [cell envelope] → r 1492 14 rvs complex [cytoplasm]. r_1492_14_rvs_complex_formation, no gene assigned.
- KLMA_80071_folding [cell envelope] → r 1492 6 fwd complex [cytoplasm]. r_1492_6_fwd_complex_formation, no gene assigned.
- KLMA_80071_folding [cell envelope] → r 1492 6 rvs complex [cytoplasm]. r_1492_6_rvs_complex_formation, no gene assigned.
- KLMA_50233_folding [cell envelope] → r 1492 8 fwd complex [cytoplasm]. r_1492_8_fwd_complex_formation, no gene assigned.
- KLMA_50233_folding [cell envelope] → r 1492 8 rvs complex [cytoplasm]. r_1492_8_rvs_complex_formation, no gene assigned.
- KLMA_30001_folding [cell envelope] → r 1493 10 fwd complex [cytoplasm]. r_1493_10_fwd_complex_formation, no gene assigned.
- KLMA_30001_folding [cell envelope] → r 1493 10 rvs complex [cytoplasm]. r_1493_10_rvs_complex_formation, no gene assigned.
- KLMA_50001_folding [cell envelope] → r 1493 11 fwd complex [cytoplasm]. r_1493_11_fwd_complex_formation, no gene assigned.
- KLMA_50001_folding [cell envelope] → r 1493 11 rvs complex [cytoplasm]. r_1493_11_rvs_complex_formation, no gene assigned.
- KLMA_60558_folding [cell envelope] → r 1493 13 fwd complex [cytoplasm]. r_1493_13_fwd_complex_formation, no gene assigned.
- KLMA_60558_folding [cell envelope] → r 1493 13 rvs complex [cytoplasm]. r_1493_13_rvs_complex_formation, no gene assigned.
- KLMA_70001_folding [cell envelope] → r 1493 14 fwd complex [cytoplasm]. r_1493_14_fwd_complex_formation, no gene assigned.
- KLMA_70001_folding [cell envelope] → r 1493 14 rvs complex [cytoplasm]. r_1493_14_rvs_complex_formation, no gene assigned.
- KLMA_50233_folding [cell envelope] → r 1493 15 fwd complex [cytoplasm]. r_1493_15_fwd_complex_formation, no gene assigned.
- KLMA_50233_folding [cell envelope] → r 1493 15 rvs complex [cytoplasm]. r_1493_15_rvs_complex_formation, no gene assigned.
- KLMA_40096_folding [cell envelope] → r 1493 17 fwd complex [cytoplasm]. r_1493_17_fwd_complex_formation, no gene assigned.
- KLMA_40096_folding [cell envelope] → r 1493 17 rvs complex [cytoplasm]. r_1493_17_rvs_complex_formation, no gene assigned.
- KLMA_20544_folding [cell envelope] → r 1493 18 fwd complex [cytoplasm]. r_1493_18_fwd_complex_formation, no gene assigned.
- KLMA_20544_folding [cell envelope] → r 1493 18 rvs complex [cytoplasm]. r_1493_18_rvs_complex_formation, no gene assigned.
- KLMA_20151_folding [cell envelope] → r 1493 19 fwd complex [cytoplasm]. r_1493_19_fwd_complex_formation, no gene assigned.
- KLMA_20151_folding [cell envelope] → r 1493 19 rvs complex [cytoplasm]. r_1493_19_rvs_complex_formation, no gene assigned.
- KLMA_80174_folding [cell envelope] → r 1493 1 fwd complex [cytoplasm]. r_1493_1_fwd_complex_formation, no gene assigned.
- KLMA_80174_folding [cell envelope] → r 1493 1 rvs complex [cytoplasm]. r_1493_1_rvs_complex_formation, no gene assigned.
- KLMA_40084_folding [cell envelope] → r 1493 20 fwd complex [cytoplasm]. r_1493_20_fwd_complex_formation, no gene assigned.
- KLMA_40084_folding [cell envelope] → r 1493 20 rvs complex [cytoplasm]. r_1493_20_rvs_complex_formation, no gene assigned.
- KLMA_50139_folding [cell envelope] → r 1493 21 fwd complex [cytoplasm]. r_1493_21_fwd_complex_formation, no gene assigned.
- KLMA_50139_folding [cell envelope] → r 1493 21 rvs complex [cytoplasm]. r_1493_21_rvs_complex_formation, no gene assigned.
- KLMA_10789_folding [cell envelope] → r 1493 6 fwd complex [cytoplasm]. r_1493_6_fwd_complex_formation, no gene assigned.
- KLMA_10789_folding [cell envelope] → r 1493 6 rvs complex [cytoplasm]. r_1493_6_rvs_complex_formation, no gene assigned.
- KLMA_80071_folding [cell envelope] → r 1493 8 fwd complex [cytoplasm]. r_1493_8_fwd_complex_formation, no gene assigned.
- KLMA_80071_folding [cell envelope] → r 1493 8 rvs complex [cytoplasm]. r_1493_8_rvs_complex_formation, no gene assigned.
- KLMA_10009_folding [cell envelope] → r 1493 9 fwd complex [cytoplasm]. r_1493_9_fwd_complex_formation, no gene assigned.
- KLMA_10009_folding [cell envelope] → r 1493 9 rvs complex [cytoplasm]. r_1493_9_rvs_complex_formation, no gene assigned.
- KLMA_30001_folding [cell envelope] → r 1494 10 fwd complex [cytoplasm]. r_1494_10_fwd_complex_formation, no gene assigned.
- KLMA_30001_folding [cell envelope] → r 1494 10 rvs complex [cytoplasm]. r_1494_10_rvs_complex_formation, no gene assigned.
- KLMA_50001_folding [cell envelope] → r 1494 11 fwd complex [cytoplasm]. r_1494_11_fwd_complex_formation, no gene assigned.
- KLMA_50001_folding [cell envelope] → r 1494 11 rvs complex [cytoplasm]. r_1494_11_rvs_complex_formation, no gene assigned.
- KLMA_60558_folding [cell envelope] → r 1494 13 fwd complex [cytoplasm]. r_1494_13_fwd_complex_formation, no gene assigned.
- KLMA_60558_folding [cell envelope] → r 1494 13 rvs complex [cytoplasm]. r_1494_13_rvs_complex_formation, no gene assigned.
- KLMA_70001_folding [cell envelope] → r 1494 14 fwd complex [cytoplasm]. r_1494_14_fwd_complex_formation, no gene assigned.
- KLMA_70001_folding [cell envelope] → r 1494 14 rvs complex [cytoplasm]. r_1494_14_rvs_complex_formation, no gene assigned.
- KLMA_50233_folding [cell envelope] → r 1494 15 fwd complex [cytoplasm]. r_1494_15_fwd_complex_formation, no gene assigned.
- KLMA_50233_folding [cell envelope] → r 1494 15 rvs complex [cytoplasm]. r_1494_15_rvs_complex_formation, no gene assigned.
- KLMA_40096_folding [cell envelope] → r 1494 17 fwd complex [cytoplasm]. r_1494_17_fwd_complex_formation, no gene assigned.
- KLMA_40096_folding [cell envelope] → r 1494 17 rvs complex [cytoplasm]. r_1494_17_rvs_complex_formation, no gene assigned.
- KLMA_20544_folding [cell envelope] → r 1494 18 fwd complex [cytoplasm]. r_1494_18_fwd_complex_formation, no gene assigned.
- KLMA_20544_folding [cell envelope] → r 1494 18 rvs complex [cytoplasm]. r_1494_18_rvs_complex_formation, no gene assigned.
- KLMA_20151_folding [cell envelope] → r 1494 19 fwd complex [cytoplasm]. r_1494_19_fwd_complex_formation, no gene assigned.
- KLMA_20151_folding [cell envelope] → r 1494 19 rvs complex [cytoplasm]. r_1494_19_rvs_complex_formation, no gene assigned.
- KLMA_80174_folding [cell envelope] → r 1494 1 fwd complex [cytoplasm]. r_1494_1_fwd_complex_formation, no gene assigned.
- KLMA_80174_folding [cell envelope] → r 1494 1 rvs complex [cytoplasm]. r_1494_1_rvs_complex_formation, no gene assigned.
- KLMA_40084_folding [cell envelope] → r 1494 20 fwd complex [cytoplasm]. r_1494_20_fwd_complex_formation, no gene assigned.
- KLMA_40084_folding [cell envelope] → r 1494 20 rvs complex [cytoplasm]. r_1494_20_rvs_complex_formation, no gene assigned.
- KLMA_50139_folding [cell envelope] → r 1494 21 fwd complex [cytoplasm]. r_1494_21_fwd_complex_formation, no gene assigned.
- KLMA_50139_folding [cell envelope] → r 1494 21 rvs complex [cytoplasm]. r_1494_21_rvs_complex_formation, no gene assigned.
- KLMA_10789_folding [cell envelope] → r 1494 6 fwd complex [cytoplasm]. r_1494_6_fwd_complex_formation, no gene assigned.
- KLMA_10789_folding [cell envelope] → r 1494 6 rvs complex [cytoplasm]. r_1494_6_rvs_complex_formation, no gene assigned.
- KLMA_80071_folding [cell envelope] → r 1494 8 fwd complex [cytoplasm]. r_1494_8_fwd_complex_formation, no gene assigned.
- KLMA_80071_folding [cell envelope] → r 1494 8 rvs complex [cytoplasm]. r_1494_8_rvs_complex_formation, no gene assigned.
- KLMA_10009_folding [cell envelope] → r 1494 9 fwd complex [cytoplasm]. r_1494_9_fwd_complex_formation, no gene assigned.